Riboflavin metabolism - Bacillus megaterium WSH-002
KEGG pathway bmh00740
Organism: Bacillus megaterium WSH-002 (Prokaryotes > Bacteria > Bacilli > Priestia)
The steps and any description are KEGG's general ones. This genome's genes are matched to them by orthology.
Class: Metabolism > Metabolism of cofactors and vitamins

## Riboflavin biosynthesis, plants and bacteria, GTP => riboflavin/FMN/FAD (module M00125, complete in this genome)
1) GTP => 2,5-Diamino-6-(5-phospho-D-ribosylamino)pyrimidin-4(3H)-one. GTP + 4 H2O <=> Formate + 2,5-Diamino-6-(5-phospho-D-ribosylamino)pyrimidin-4(3H)-one + 2 Orthophosphate (R00425, EC 3.5.4.25). Catalysed by GTP cyclohydrolase II: ribAB (BMWSH_3320); 3,4-dihydroxy 2-butanone 4-phosphate synthase / GTP cyclohydrolase II: ribBA (BMWSH_3935).
2) 2,5-Diamino-6-(5-phospho-D-ribosylamino)pyrimidin-4(3H)-one => 5-Amino-6-(5'-phosphoribosylamino)uracil. 2,5-Diamino-6-(5-phospho-D-ribosylamino)pyrimidin-4(3H)-one + H2O <=> 5-Amino-6-(5'-phosphoribosylamino)uracil + Ammonia (R03459, EC 3.5.4.26). Catalysed by diaminohydroxyphosphoribosylaminopyrimidine deaminase / 5-amino-6-(5-phosphoribosylamino)uracil reductase: ribD (BMWSH_3319).
3) 5-Amino-6-(5'-phosphoribosylamino)uracil => 5-Amino-6-(5'-phospho-D-ribitylamino)uracil. 5-Amino-6-(5'-phospho-D-ribitylamino)uracil + NADP+ <=> 5-Amino-6-(5'-phosphoribosylamino)uracil + NADPH + H+ (R03458, EC 1.1.1.193). Catalysed by diaminohydroxyphosphoribosylaminopyrimidine deaminase / 5-amino-6-(5-phosphoribosylamino)uracil reductase: ribD.
4) 5-Amino-6-(5'-phospho-D-ribitylamino)uracil => 5-Amino-6-(1-D-ribitylamino)uracil. 5-Amino-6-(5'-phospho-D-ribitylamino)uracil + H2O <=> 5-Amino-6-(1-D-ribitylamino)uracil + Orthophosphate (R07280, EC 3.1.3.104). Catalysed by 5-amino-6-(5-phospho-D-ribitylamino)uracil phosphatase: BMWSH_4582, ycsE (BMWSH_3309).
5) New starting compound: D-Ribulose 5-phosphate => L-3,4-Dihydroxybutan-2-one 4-phosphate. D-Ribulose 5-phosphate <=> L-3,4-Dihydroxybutan-2-one 4-phosphate + Formate (R07281, EC 4.1.99.12). Catalysed by 3,4-dihydroxy 2-butanone 4-phosphate synthase / GTP cyclohydrolase II: ribBA.
6) 5-Amino-6-(1-D-ribitylamino)uracil + L-3,4-Dihydroxybutan-2-one 4-phosphate => 6,7-Dimethyl-8-(D-ribityl)lumazine. 5-Amino-6-(1-D-ribitylamino)uracil + L-3,4-Dihydroxybutan-2-one 4-phosphate <=> 6,7-Dimethyl-8-(D-ribityl)lumazine + 2 H2O + Orthophosphate (R04457, EC 2.5.1.78). Catalysed by 6,7-dimethyl-8-ribityllumazine synthase: ribH (BMWSH_3934).
7) 6,7-Dimethyl-8-(D-ribityl)lumazine => Riboflavin. 2 6,7-Dimethyl-8-(D-ribityl)lumazine <=> Riboflavin + 5-Amino-6-(1-D-ribitylamino)uracil (R00066, EC 2.5.1.9). Catalysed by riboflavin synthase: ribE (BMWSH_3936).
8) Riboflavin => FMN. ATP + Riboflavin <=> ADP + FMN (R00549, EC 2.7.1.26). Catalysed by riboflavin kinase: ribF (BMWSH_3202); riboflavin kinase / FMN adenylyltransferase: BMWSH_1080.
9) FMN => FAD. ATP + FMN <=> Diphosphate + FAD (R00161, EC 2.7.7.2). Catalysed by riboflavin kinase / FMN adenylyltransferase: BMWSH_1080.

## Further reactions
  FMN => Reduced FMN. Reduced FMN + NAD+ <=> FMN + NADH + H+ (R05705, EC 1.5.1.39). Catalysed by FMN reductase [NAD(P)H]: ycnD (BMWSH_2145).
  Reduced FMN => Dimethylbenzimidazole. Reduced FMN + Oxygen <=> Dimethylbenzimidazole + D-Erythrose 4-phosphate + H2O (R09083, EC 1.13.11.79). Catalysed by 5,6-dimethylbenzimidazole synthase: BMWSH_4275.
  Dimethylallyl phosphate + Reduced FMN => Prenylated FMNH2. Dimethylallyl phosphate + Reduced FMN <=> Prenylated FMNH2 + Orthophosphate (R11225, EC 2.5.1.129). Catalysed by flavin prenyltransferase: yclB (BMWSH_2579).
  FMN => Reduced FMN. Reduced FMN + NADP+ <=> FMN + NADPH + H+ (R05706, EC 1.5.1.38, 1.5.1.39). Catalysed by FMN reductase: ssuE (BMWSH_0538), BMWSH_3209; FMN reductase (NADPH): nfrA (BMWSH_2215); FMN reductase [NAD(P)H]: ycnD.
  Dimethylallyl diphosphate => Dimethylallyl phosphate. Dimethylallyl diphosphate + H2O <=> Dimethylallyl phosphate + Orthophosphate (R12896, EC 3.6.1.-). Catalysed by ADP-ribose diphosphatase: nudF (BMWSH_0831).
  Prenol => Dimethylallyl phosphate. Prenol + ATP <=> Dimethylallyl phosphate + ADP (R12897, EC 2.7.1.-). Catalysed by hydroxyethylthiazole kinase: thiM (BMWSH_3088).

## Compounds on the reference map, across all species
FAD; GTP; FMN; D-Ribulose 5-phosphate; Dimethylallyl diphosphate; Riboflavin; Ribitol; Reduced riboflavin; 5-Amino-6-(5'-phosphoribosylamino)uracil; 2,5-Diamino-6-(5-phospho-D-ribosylamino)pyrimidin-4(3H)-one; FADH2; Prenol; Lumichrome; Reduced FMN; Dimethylbenzimidazole; 6,7-Dimethyl-8-(D-ribityl)lumazine; 5-Amino-6-(5'-phospho-D-ribitylamino)uracil; 5-Amino-6-(1-D-ribitylamino)uracil; 7-Hydroxy-6-methyl-8-ribityllumazine; L-3,4-Dihydroxybutan-2-one 4-phosphate; 2-Amino-5-formylamino-6-(5-phospho-D-ribosylamino)pyrimidin-4(3H)-one; 2,5-Diamino-6-(5-phospho-D-ribitylamino)pyrimidin-4(3H)-one; Dimethylallyl phosphate; Prenylated FMNH2

## Modules complete in this genome
  Riboflavin biosynthesis, plants and bacteria, GTP => riboflavin/FMN/FAD (M00125)

## Related pathways
  Pentose phosphate pathway; Pentose and glucuronate interconversions; Purine metabolism; Porphyrin metabolism; Terpenoid backbone biosynthesis
